iPN730_etac (itsamit/Lachancea-kluyveri): Transport, Mitochondrial
Organism: an organism or community that the file does not name
42 reactions and 18 genes.
The model file names no subsystems; reactions are grouped by the subsystem or pathway that their identifiers have in BiGG, VMH, KEGG or MetaCyc, so a group may be only a fragment of its pathway.

reaction | equation | compartment | EC | gene rule | PMID
R_CITtbm_m0: citrate transport mitochondrial | Citrate [cytosol] + Phosphoenolpyruvate [mitochondria] <-> Citrate [mitochondria] + Phosphoenolpyruvate [cytosol] | several | - | PCCGCIGL_00582 | -
R_CITtam_m0: citrate transport mitochondrial | Citrate [cytosol] + L_Malate [mitochondria] <-> Citrate [mitochondria] + L_Malate [cytosol] | several | - | PCCGCIGL_00582 | -
R_CITtcm_m0: citrate transport mitochondrial | Citrate [cytosol] + Isocitrate [mitochondria] <-> Citrate [mitochondria] + Isocitrate [cytosol] | several | - | PCCGCIGL_00582 | -
R_MALtm_m0: malate transport mitochondrial | L_Malate [cytosol] + Phosphate [mitochondria] <-> L_Malate [mitochondria] + Phosphate [cytosol] | several | - | PCCGCIGL_01815 | -
DICtm: dicarboxylate transport mitochondrial | L_Malate [cytosol] + Succinate [mitochondria] <-> L_Malate [mitochondria] + Succinate [cytosol] | several | - | - | -
R_SUCFUMtm_m0: succinate fumarate transport mitochondrial | Fumarate [mitochondria] + Succinate [cytosol] -> Fumarate [cytosol] + Succinate [mitochondria] | several | - | PCCGCIGL_05308 or PCCGCIGL_01815 | -
R_FRDcm_m0: fumarate reductase cytosolicmitochondrial | FADH2 [mitochondria] + Fumarate [cytosol] -> FAD [mitochondria] + Succinate [cytosol] | several | 1.3.5.1, 1.3.99.1 | PCCGCIGL_03256 | -
R_SUCCtm_m0: succinate transport mitochondrial | Phosphate [mitochondria] + Succinate [cytosol] -> Phosphate [cytosol] + Succinate [mitochondria] | several | - | PCCGCIGL_01815 | -
R_CTPtm_m0: CTPCMP antiport | CMP [mitochondria] + CTP [cytosol] + 2 H plus [cytosol] -> CMP [cytosol] + CTP [mitochondria] + 2 H plus [mitochondria] | several | - | PCCGCIGL_07291 | -
R_OAAt2m_m0: oxaloacetate transport mitochondrial | H plus [cytosol] + Oxaloacetate [cytosol] <-> H plus [mitochondria] + Oxaloacetate [mitochondria] | several | - | PCCGCIGL_03711 | -
R_ORNt3m_m0: ornithine mitochondrial transport via proton antiport | 2,5-Diaminopentanoate [mitochondria] + H plus [cytosol] <-> 2,5-Diaminopentanoate [cytosol] + H plus [mitochondria] | several | - | PCCGCIGL_05678 | -
R_PIt2m_m0: phosphate transporter mitochondrial | H plus [cytosol] + Phosphate [cytosol] <-> H plus [mitochondria] + Phosphate [mitochondria] | several | - | PCCGCIGL_00664 | -
ASPt2m: aspartate mitochondrial transport via proton symport | L_Aspartate [cytosol] + H plus [cytosol] <-> L_Aspartate [mitochondria] + H plus [mitochondria] | several | - | - | -
R_ASPGLU2m_m0: Aspartate glutamate transporter | L_Aspartate [mitochondria] + L_Glutamate [cytosol] -> L_Aspartate [cytosol] + L_Glutamate [mitochondria] | several | - | PCCGCIGL_08152 | -
GLUt2m: L glutamate reversible transport via proton symport mitochondrial | L_Glutamate [cytosol] + H plus [cytosol] <-> L_Glutamate [mitochondria] + H plus [mitochondria] | several | - | - | -
GLYt2m: glycine mitochondrial transport via proton symport | Glycine [cytosol] + H plus [cytosol] <-> Glycine [mitochondria] + H plus [mitochondria] | several | - | - | -
PYRt2m: pyruvate mitochondrial transport via proton symport | H plus [cytosol] + Pyruvate [cytosol] <-> H plus [mitochondria] + Pyruvate [mitochondria] | several | - | - | -
SERt2m: serine mitochondrial transport via proton symport | H plus [cytosol] + L_Serine [cytosol] <-> H plus [mitochondria] + L_Serine [mitochondria] | several | - | - | -
THRt2m: threonine mitochondrial transport via proton symport | H plus [cytosol] + L_Threonine [cytosol] <-> H plus [mitochondria] + L_Threonine [mitochondria] | several | - | - | -
R_PIt5m_m0: phosphate transport via hydroxide ion symport mitochondrial | hydroxide ion HO [mitochondria] + Phosphate [cytosol] <-> hydroxide ion HO [cytosol] + Phosphate [mitochondria] | several | - | PCCGCIGL_04950 | -
R_OXO2Ctm_m0: 2 oxodicarboylate transporter mitochondrial | 2_Oxoglutarate [mitochondria] + Oxaloglutarate [cytosol] <-> 2_Oxoglutarate [cytosol] + Oxaloglutarate [mitochondria] | several | - | PCCGCIGL_07140 | -
R_UTPtm_m0: UTPUMP antiport | 2 H plus [cytosol] + UMP [mitochondria] + UTP [cytosol] -> 2 H plus [mitochondria] + UMP [cytosol] + UTP [mitochondria] | several | - | PCCGCIGL_07291 | -
R_ATPtm_H_m0: ADPATP transporter mitochondrial | ADP [cytosol] + ATP [mitochondria] + H plus [cytosol] -> ADP [mitochondria] + ATP [cytosol] + H plus [mitochondria] | several | - | PCCGCIGL_01165 | -
R_AMETtm_m0: S Adenosyl L methionine reversible transport mitochondrial | S Adenosyl L methionine [cytosol] <-> S Adenosyl L methionine [mitochondria] | several | - | PCCGCIGL_03046 | -
R_THMPPt2m_m0: Thiamine diphosphate transport mitochondria | TPP [cytosol] -> TPP [mitochondria] | several | - | PCCGCIGL_04819 | -
R_FADFMNtm_m0: FADFMN antiport | FAD [cytosol] + FMN [mitochondria] -> FAD [mitochondria] + FMN [cytosol] | several | - | PCCGCIGL_04070 | -
R_COAtim_m0: CoA transporter mitochondrial irreversible | CoA [cytosol] -> CoA [mitochondria] | several | - | PCCGCIGL_00584 | -
R_GTPt2m_m0: GTPGDP translocase mitochondrial electroneutral | GDP [mitochondria] + GTP [cytosol] + H plus [cytosol] -> GDP [cytosol] + GTP [mitochondria] + H plus [mitochondria] | several | - | PCCGCIGL_07461 | -
R_CRNCARtm_m0: carnithine acetylcarnithine carrier mitochondrial | O_Acetylcarnitine [cytosol] + Carnitine [mitochondria] -> O_Acetylcarnitine [mitochondria] + Carnitine [cytosol] | several | - | PCCGCIGL_04134 | -
R_GLUt7m_m0: Glutamate transport uniporter mitochondrial | L_Glutamate [cytosol] -> L_Glutamate [mitochondria] | several | - | PCCGCIGL_08152 | - Closed in the default model.
R_PEtm_SC_m0: phosphatidylethanolamine mitochondrial transport yeast specific | psetha_BS [mitochondria] <-> psetha_BS [cytosol] | several | - | unknown gene | -
R_CO2tm_m0: CO2 transport diffusion mitochondrial | CO2 [mitochondria] <-> CO2 [cytosol] | several | - | unknown gene | -
R_PStm_SC_m0: phosphatidylserine mitochondrial transport yeast specific | ps_BS [cytosol] <-> ps_BS [mitochondria] | several | - | unknown gene | -
2OXOADPtim: 2 oxoadipate transport out of mitochondria via diffusion | 2_Oxoadipate [mitochondria] -> 2_Oxoadipate [cytosol] | several | - | - | -
3MOBtm: 3 methyl 2 oxobutanoate transport diffusion mitochondrial | 3 Methyl 2 oxobutanoate [cytosol] <-> 3 Methyl 2 oxobutanoate [mitochondria] | several | - | - | -
3MOPtm: 3 Methyl 2 oxopentanoate transport diffusion mitochondrial | 3MOP [cytosol] <-> 3MOP [mitochondria] | several | - | - | -
DHAPtm: dihydroxyacetone phosphate transport mitochondrial | Glycerone_phosphate [mitochondria] -> Glycerone_phosphate [cytosol] | several | - | - | -
E4Ptm: D erythrose 4 phosphate mtiochondrial transport via diffusion | D Erythrose4 phosphate [cytosol] <-> D Erythrose4 phosphate [mitochondria] | several | - | - | -
GLYC3Ptm: glycerol 3 phosphate shuttle | Glycerol 3 phosphate [cytosol] -> Glycerol 3 phosphate [mitochondria] | several | - | - | -
H2Otm: H2O transport mitochondrial | H2O [cytosol] <-> H2O [mitochondria] | several | - | - | -
NH4tm: NH3 mitochondrial transport | Ammonium [cytosol] <-> Ammonium [mitochondria] | several | - | - | -
O2tm: O2 transport diffusion | O2 [cytosol] <-> O2 [mitochondria] | several | - | - | -

Genes: PCCGCIGL_00582, PCCGCIGL_07291, PCCGCIGL_03711, PCCGCIGL_04950, PCCGCIGL_07140, PCCGCIGL_01815, PCCGCIGL_03256, PCCGCIGL_01165, PCCGCIGL_03046, PCCGCIGL_05308, PCCGCIGL_04819, PCCGCIGL_04070, PCCGCIGL_00584, PCCGCIGL_07461, PCCGCIGL_05678, PCCGCIGL_04134, PCCGCIGL_00664, PCCGCIGL_08152